One subsystem of Path2Models BMID000000141874, a genome-scale metabolic model of Sphaerobacter thermophilus (strain DSM 20745 / S 6022): 25 reactions and 39 genes.
The model assigns no subsystems; reactions are grouped by the KEGG pathway of their KEGG reaction, so a group may be only a fragment of its pathway. Arrows are two-way because the pipeline did not curate directions.

reaction | equation | compartment | EC | gene rule | PMID
ATP:D-fructose-6-phosphate 1-phosphotransferase | H(+) + D-fructofuranose 1,6-bisphosphate(4-) + ADP <=> ATP + beta-D-fructofuranose 6-phosphate(2-) | intracellular | 2.7.1.11 | Sthe_0688 or Sthe_1343 or Sthe_1002 or MetaCyc_GHJN_696_MONOMER or MetaCyc_GHJN_1378_MONOMER | -
D-Fructose-1,6-bisphosphate 1-phosphohydrolase | H2O + D-fructofuranose 1,6-bisphosphate(4-) <=> beta-D-fructofuranose 6-phosphate(2-) + phosphate | intracellular | 3.1.3.11 | Sthe_1002 or Sthe_0688 or Sthe_1343 or MetaCyc_GHJN_1024_MONOMER | -
alpha-D-Glucose 6-phosphate ketol-isomerase | beta-D-fructofuranose 6-phosphate(2-) <=> alpha-D-glucose 6-phosphate(2-) | intracellular | 5.3.1.9 | Sthe_2434 | -
alpha-D-Glucose 6-phosphate ketol-isomerase | alpha-D-glucose 6-phosphate(2-) <=> beta-D-glucose 6-phosphate(2-) | intracellular | 5.1.3.15, 5.3.1.9 | Sthe_2434 | -
D-glucose-6-phosphate:NADP+ 1-oxidoreductase | H(+) + 6-O-phosphono-D-glucono-1,5-lactone + NADPH <=> NADP(+) + beta-D-glucose 6-phosphate(2-) | intracellular | 1.1.1.49 | Sthe_2436 or MetaCyc_GHJN_2491_MONOMER | -
6-phospho-D-gluconate:NADP+ 2-oxidoreductase (decarboxylating) | CO(2) + D-ribulose 5-phosphate(2-) + NADPH <=> 6-phosphonatooxy-D-gluconate + NADP(+) | intracellular | 1.1.1.-, 1.1.1.44 | Sthe_2435 or MetaCyc_GHJN_3416_MONOMER or MetaCyc_GHJN_2490_MONOMER | -
6-Phospho-D-glucono-1,5-lactone lactonohydrolase | H2O + 6-O-phosphono-D-glucono-1,5-lactone <=> H(+) + 6-phosphonatooxy-D-gluconate | intracellular | 3.1.1.31 | Sthe_2438 or MetaCyc_GHJN_2493_MONOMER | -
ATP:D-Gluconate 6-phosphotransferase | H(+) + 6-phosphonatooxy-D-gluconate + ADP <=> ATP + D-gluconate | intracellular | 2.7.1.12 | Sthe_1830 | -
D-Glucono-1,5-lactone lactonohydrolase | H2O + D-glucono-1,5-lactone <=> H(+) + D-gluconate | intracellular | 3.1.1.17 | - | -
6-Phospho-D-gluconate hydro-lyase(2-dehydro-3-deoxy-6-phospho-D-gluconate-forming) | H2O + 2-dehydro-3-deoxy-6-phosphonato-D-gluconate(3-) <=> 6-phosphonatooxy-D-gluconate | intracellular | 4.2.1.12 | MetaCyc_GHJN_1558_MONOMER | -
D-glyceraldehyde 3-phosphate:NADP+ oxidoreductase | H2O + NADP(+) + D-glyceraldehyde 3-phosphate <=> 2 H(+) + 3-phospho-D-glycerate + NADPH | intracellular | 1.2.1.9 | Sthe_3386 | -
D-Fructose 6-phosphate:D-glyceraldehyde-3-phosphate glycolaldehyde transferase | D-xylulose 5-phosphate(2-) + D-erythrose 4-phosphate(2-) <=> D-glyceraldehyde 3-phosphate + beta-D-fructofuranose 6-phosphate(2-) | intracellular | 2.2.1.1 | Sthe_1759 or Sthe_1760 or MetaCyc_GHJN_229_MONOMER or MetaCyc_GHJN_1814_MONOMER or MetaCyc_GHJN_1815_MONOMER or MetaCyc_GHJN_1989_MONOMER or MetaCyc_GHJN_2176_MONOMER | -
2-dehydro-3-deoxy-D-gluconate-6-phosphate D-glyceraldehyde-3-phosphate-lyase | pyruvate + D-glyceraldehyde 3-phosphate <=> 2-dehydro-3-deoxy-6-phosphonato-D-gluconate(3-) | intracellular | 4.1.2.-, 4.1.2.14 | Sthe_0952 or MetaCyc_GHJN_972_MONOMER | -
ATP:2-dehydro-3-deoxy-D-gluconate 6-phosphotransferase | H(+) + 2-dehydro-3-deoxy-6-phosphonato-D-gluconate(3-) + ADP <=> ATP + 2-dehydro-3-deoxy-D-gluconate | intracellular | 2.7.1.45 | Sthe_3239 | -
Sedoheptulose-7-phosphate:D-glyceraldehyde-3-phosphate glycolaldehyde transferase | sedoheptulose 7-phosphate(2-) + D-glyceraldehyde 3-phosphate <=> D-xylulose 5-phosphate(2-) + D-ribose 5-phosphate | intracellular | 2.2.1.1 | Sthe_1759 or Sthe_1760 or MetaCyc_GHJN_229_MONOMER or MetaCyc_GHJN_1814_MONOMER or MetaCyc_GHJN_1815_MONOMER or MetaCyc_GHJN_1989_MONOMER or MetaCyc_GHJN_2176_MONOMER | -
ATP:D-ribose-5-phosphate diphosphotransferase | H(+) + AMP + 5-phosphoribosyl diphosphate <=> ATP + D-ribose 5-phosphate | intracellular | 2.7.6.1 | Sthe_0814 or Sthe_2214 or MetaCyc_GHJN_830_MONOMER or MetaCyc_GHJN_2269_MONOMER | -
ATP:D-ribose 5-phosphotransferase | H(+) + ADP + D-ribose 5-phosphate <=> ATP + beta-D-ribose | intracellular | 2.7.1.15 | Sthe_2893 | -
D-ribose-5-phosphate aldose-ketose-isomerase | D-ribulose 5-phosphate(2-) <=> D-ribose 5-phosphate | intracellular | 5.3.1.20, 5.3.1.6 | Sthe_1758 or MetaCyc_GHJN_1813_MONOMER | -
D-Ribulose-5-phosphate 3-epimerase | D-xylulose 5-phosphate(2-) <=> D-ribulose 5-phosphate(2-) | intracellular | 5.1.3.1 | Sthe_1685 or MetaCyc_GHJN_1737_MONOMER | -
sedoheptulose-7-phosphate:D-glyceraldehyde-3-phosphate glyceronetransferase | D-erythrose 4-phosphate(2-) + beta-D-fructofuranose 6-phosphate(2-) <=> sedoheptulose 7-phosphate(2-) + D-glyceraldehyde 3-phosphate | intracellular | 2.2.1.2 | Sthe_2434 or MetaCyc_GHJN_2489_MONOMER | -
D-fructose-1,6-bisphosphate D-glyceraldehyde-3-phosphate-lyase (glycerone-phosphate-forming) | D-fructofuranose 1,6-bisphosphate(4-) <=> D-glyceraldehyde 3-phosphate + glycerone phosphate | intracellular | 4.1.2.13 | MetaCyc_GHJN_2006_MONOMER | -
ADP:D-fructose-6-phosphate 1-phosphotransferase | H(+) + AMP + D-fructofuranose 1,6-bisphosphate(4-) <=> ADP + beta-D-fructofuranose 6-phosphate(2-) | intracellular | 2.7.1.146 | Sthe_0688 or Sthe_1002 or Sthe_1343 | -
R02750 | H(+) + 2-deoxy-D-ribofuranose 5-phosphate(2-) + ADP <=> ATP + Deoxyribose | intracellular | 2.7.1.15 | Sthe_2893 | -
ATP:(R)-glycerate 2-phosphotransferase | H(+) + 2-phospho-D-glycerate + ADP <=> D-glycerate + ATP | intracellular | 2.7.1.165, 2.7.1.31 | MetaCyc_GHJN_503_MONOMER | -
glyceraldehyde ferredoxin oxidoreductase | H(+) + reduced ferredoxin + D-glycerate <=> oxidized ferredoxin + H2O + D-glyceraldehyde | intracellular | 1.2.7.5 | Sthe_3386 | -

Subsystem: Pentose phosphate pathway